# Butanoate metabolism - Marinobacter sp. CA1
KEGG pathway maca00650
Organism: Marinobacter sp. CA1 (Prokaryotes > Bacteria > other Gammaproteobacteria > Marinobacter)
Projected from a reference pathway through KEGG orthologs, so not all of it need apply to this organism.
Only part of this genome's gene assignments is listed here.
Class: Metabolism > Carbohydrate metabolism

GABA (gamma-Aminobutyrate) shunt (module M00027, partly present)
1. L-Glutamate => 4-Aminobutanoate. L-Glutamate <=> 4-Aminobutanoate + CO2 (R00261, EC 4.1.1.15). Catalysed by glutamate decarboxylase: panP (J2887_01950).
2. 4-Aminobutanoate <=> Succinate semialdehyde. Reaction R01648 or R10178.
3. Succinate semialdehyde => Succinate. Succinate semialdehyde + NAD+ + H2O <=> Succinate + NADH + H+ (R00713, EC 1.2.1.16). Catalysed by succinate-semialdehyde dehydrogenase / glutarate-semialdehyde dehydrogenase: J2887_09660. Alternatively: Succinate semialdehyde + NADP+ + H2O <=> Succinate + NADPH + H+ (R00714, EC 1.2.1.16, 1.2.1.79). Catalysed by succinate-semialdehyde dehydrogenase / glutarate-semialdehyde dehydrogenase: J2887_09660.

Further reactions
Succinate <=> Fumarate. Quinone + Succinate <=> Hydroquinone + Fumarate (R02164, EC 1.3.5.1). Catalysed by succinate dehydrogenase flavoprotein subunit: J2887_11980; succinate dehydrogenase cytochrome b subunit: sdhC (J2887_11990); succinate dehydrogenase membrane anchor subunit: sdhD (J2887_11985).
Pyruvate => (S)-2-Acetolactate. (S)-2-Acetolactate + CO2 <=> 2 Pyruvate (R00226, EC 2.2.1.6). Catalysed by acetolactate synthase I/III small subunit: ilvN (J2887_16940); acetolactate synthase II small subunit: ilvM (J2887_15355).
Crotonoyl-CoA <=> (S)-3-Hydroxybutanoyl-CoA. (S)-3-Hydroxybutanoyl-CoA <=> Crotonoyl-CoA + H2O (R03026, EC 4.2.1.17). Catalysed by 3-hydroxyacyl-CoA dehydrogenase / enoyl-CoA hydratase / 3-hydroxybutyryl-CoA epimerase: J2887_13385; 3-hydroxyacyl-CoA dehydrogenase / enoyl-CoA hydratase / 3-hydroxybutyryl-CoA epimerase / enoyl-CoA isomerase: fadB (J2887_12015).
(S)-3-Hydroxybutanoyl-CoA <=> Acetoacetyl-CoA. (S)-3-Hydroxybutanoyl-CoA + NAD+ <=> Acetoacetyl-CoA + NADH + H+ (R01975, EC 1.1.1.35). Catalysed by 3-hydroxyacyl-CoA dehydrogenase / enoyl-CoA hydratase / 3-hydroxybutyryl-CoA epimerase: J2887_13385; 3-hydroxyacyl-CoA dehydrogenase / enoyl-CoA hydratase / 3-hydroxybutyryl-CoA epimerase / enoyl-CoA isomerase: fadB.
(S)-3-Hydroxybutanoyl-CoA <=> (R)-3-Hydroxybutanoyl-CoA (R03276, EC 5.1.2.3). Catalysed by 3-hydroxyacyl-CoA dehydrogenase / enoyl-CoA hydratase / 3-hydroxybutyryl-CoA epimerase: J2887_13385; 3-hydroxyacyl-CoA dehydrogenase / enoyl-CoA hydratase / 3-hydroxybutyryl-CoA epimerase / enoyl-CoA isomerase: fadB.
(R)-3-Hydroxybutanoyl-CoA <=> Acetoacetyl-CoA. (R)-3-Hydroxybutanoyl-CoA + NADP+ <=> Acetoacetyl-CoA + NADPH + H+ (R01977, EC 1.1.1.36). Catalysed by acetoacetyl-CoA reductase: phbB (J2887_07495).
